Geraniol degradation in Legionella pneumophila
Subsystem of 446.995 (emmamglass/PATHGENN), a genome-scale metabolic model of Legionella pneumophila. It holds 7 reactions and 5 genes.
The model file names no subsystems; reactions are grouped by the subsystem or pathway that their identifiers have in BiGG, VMH, KEGG or MetaCyc, so a group may be only a fragment of its pathway.
Gene identifiers with a prefix, such as lpf:lpl1429, appear to be sequence matches in KEGG and can belong to other species.

- (2E)-5-Methylhexa-2,4-dienoyl-CoA + H2O <=> 3-Hydroxy-5-methylhex-4-enoyl-CoA in the cytosol. 3-hydroxy-5-methylhex-4-enoyl-CoA hydro-lyase (EC 4.2.1.-, 4.2.1.17), encoded by lpf:lpl1429 or lpm:LP6_0860.
- 3-Hydroxy-5-methylhex-4-enoyl-CoA + NAD <=> 5-Methyl-3-oxo-4-hexenoyl-CoA + NADH + H+ in the cytosol. 3-hydroxy-5-methylhex-4-enoyl-CoA:NAD+ oxidoreductase (EC 1.1.1.35), encoded by lpf:lpl1429.
- 5-Methyl-3-oxo-4-hexenoyl-CoA + CoA <=> Acetyl-CoA + Dimethylacryloyl-CoA in the cytosol. 3-methylcrotonyl-CoA:acetyl-CoA C-acyltransferase (EC 2.3.1.-, 2.3.1.16), encoded by lpn:lpg1353.
- 7-Methyl-3-oxo-6-octenoyl-CoA + CoA <=> 5-Methylhex-4-enoyl-CoA + Acetyl-CoA in the cytosol. 7-methyl-3-oxo-6-octenoyl-CoA:acetyl-CoA C-acyltransferase (EC 2.3.1.-, 2.3.1.16), encoded by lpn:lpg1353.
- (R)-(+)-Citronellal + H2O + NAD <=> Citronellate + NADH + 2 H+ in the cytosol. rxn07876 (EC 1.2.1.-), encoded by lpf:lpl1333.
- (S)-(-)-Citronellal + H2O + NAD <=> NADH + 2 H+ + Citronellate in the cytosol. rxn07885 (EC 1.2.1.-), encoded by lpf:lpl1333.
- 3-Hydroxy-3-(4-methylpent-3-en-1-yl)glutaryl-CoA <=> 7-Methyl-3-oxo-6-octenoyl-CoA + Acetate in the cytosol. 3-Hydroxy-3-(4-Methylpent-3-En-1-Yl)Glutaryl-Coa Acetate-Lyase (7-Methyl-3-Oxooct-6-Enoyl-Coa-Forming) (EC 4.1.3.26, 4.1.3.4), encoded by lpn:lpg1830.

Genes: lpn:lpg1353, lpf:lpl1429, lpm:LP6_0860, lpf:lpl1333, lpn:lpg1830